GCA_030284685.1 (dienerlab/2026_strain_course): pyrimidine deoxyribonucleotides biosynthesis from CTP
Organism: an organism or community that the file does not name
47 reactions and 14 genes.

- H2O + ATP → Phosphate + H+ + ADP in the cytosol. ATP phosphohydrolase (protein-secreting) (EC 7.1.2.2), encoded by JASUZV010000006_1_73 or JASUZV010000002_1_75 or JASUZV010000003_1_110 or JASUZV010000003_1_95 or JASUZV010000006_1_9 or JASUZV010000016_1_3. KEGG R00086; MetaNetX MNXR96131.
- ATP + 2'-Deoxy-5-hydroxymethylcytidine-5'-diphosphate ⇌ ADP + 2'-Deoxy-5-hydroxymethylcytidine-5'-triphosphate in the cytosol. ATP:2'-deoxy-5-hydroxymethylcytidine-5'-diphosphate phosphotransferase (EC 2.7.4.6), encoded by JASUZV010000001_1_7. KEGG R00139; MetaNetX MNXR106405.
- ADP + 2'-Deoxy-5-hydroxymethylcytidine-5'-diphosphate ⇌ H+ + ATP + 5-Hydroxymethyldeoxycytidylate in the cytosol. ATP:5-hydroxymethyldeoxycytidylate phosphotransferase (EC 2.7.4.12, 2.7.4.13, 2.7.4.9), encoded by JASUZV010000006_1_81. KEGG R00140; MetaNetX MNXR106406.
- H2O + UDP → Phosphate + 2 H+ + UMP in the cytosol. UDP phosphohydrolase (EC 3.6.1.6), encoded by JASUZV010000016_1_3. KEGG R00155; MetaNetX MNXR101931.
- ATP + UDP ⇌ ADP + UTP in the cytosol. ATP:UDP phosphotransferase (EC 2.7.4.6), encoded by JASUZV010000001_1_7. KEGG R00156; MetaNetX MNXR101935.
- H2O + UTP → Phosphate + H+ + UDP in the cytosol. UTP phosphohydrolase (EC 3.6.1.15), encoded by JASUZV010000016_1_3. KEGG R00159; MetaNetX MNXR101933.
- H2O + GDP → Phosphate + 2 H+ + GMP in the cytosol. GDP phosphohydrolase (EC 3.6.1.6), encoded by JASUZV010000016_1_3. KEGG R00328; MetaNetX MNXR101928.
- ATP + GDP ⇌ ADP + GTP in the cytosol. ATP:GDP phosphotransferase (EC 2.7.4.6), encoded by JASUZV010000001_1_7. KEGG R00330; MetaNetX MNXR96119.
- H2O + GTP → Phosphate + H+ + GDP in the cytosol. GTP phosphohydrolase (vesicle-releasing) (EC 3.6.1.15), encoded by JASUZV010000016_1_3. KEGG R00335; MetaNetX MNXR102043.
- H2O + TPP → Phosphate + 2 H+ + Thiamine phosphate in the cytosol. Thiamin diphosphate phosphohydrolase (EC 3.6.1.15), encoded by JASUZV010000016_1_3. KEGG R00615; MetaNetX MNXR104756.
- ATP + Deoxynucleoside phosphate ⇌ ADP + Deoxynucleoside diphosphate in the cytosol. ATP:deoxynucleoside-phosphate phosphotransferase (EC 2.7.4.25, 2.7.4.14, 2.7.4.13), encoded by JASUZV010000003_1_37 or JASUZV010000006_1_81.
- H2O + XTP → Phosphate + H+ + XDP in the cytosol. nucleoside-triphosphatase (XTP) (EC 3.6.1.15), encoded by JASUZV010000016_1_3. MetaNetX MNXR102041.
- H2O + H+ + CMP → NH3 + UMP in the cytosol. dCMP deaminase (CMP) (EC 3.5.4.12), encoded by JASUZV010000004_1_116.
- ATP + NDP ⇌ ADP + NTP in the cytosol. ATP:nucleoside-diphosphate phosphotransferase (EC 2.7.4.6), encoded by JASUZV010000001_1_7. KEGG R00331; MetaNetX MNXR106478.
- H2O + NTP → Phosphate + H+ + NDP in the cytosol. NTP phosphohydrolase (EC 3.6.1.15), encoded by JASUZV010000016_1_3. KEGG R02319; MetaNetX MNXR107440.
- H2O + CDP → Phosphate + 2 H+ + CMP in the cytosol. CDP phosphohydrolase (EC 3.6.1.6), encoded by JASUZV010000016_1_3. KEGG R00514; MetaNetX MNXR96559.
- H2O + CTP → Phosphate + H+ + CDP in the cytosol. CTP phosphohydrolase (EC 3.6.1.15), encoded by JASUZV010000016_1_3. KEGG R00569; MetaNetX MNXR102045.
- ATP + CDP ⇌ ADP + CTP in the cytosol. ATP:CDP phosphotransferase (EC 2.7.4.6), encoded by JASUZV010000001_1_7. KEGG R00570; MetaNetX MNXR101936.
- CDP + trdrd → H2O + dCDP + trdox in the cytosol. 2'-Deoxycytidine diphosphate:oxidized-thioredoxin 2'-oxidoreductase (EC 1.17.4.1), encoded by JASUZV010000005_1_66 and JASUZV010000005_1_67. KEGG R02024; MetaNetX MNXR104064.
- H2O + dCDP → Phosphate + 2 H+ + dCMP in the cytosol. dCDP nucleotidohydrolase (EC 3.6.1.6), encoded by JASUZV010000016_1_3. KEGG R01667; MetaNetX MNXR101930.
- H2O + H+ + dCMP → NH3 + dUMP in the cytosol. dCMP aminohydrolase (EC 3.5.4.12), encoded by JASUZV010000004_1_116. KEGG R01663; MetaNetX MNXR97185.
- H+ + ATP + dUMP ⇌ ADP + dUDP in the cytosol. ATP:dUMP phosphotransferase (EC 2.7.4.12, 2.7.4.13, 2.7.4.9), encoded by JASUZV010000006_1_81. KEGG R02098; MetaNetX MNXR105160.
- ATP + dUDP ⇌ ADP + dUTP in the cytosol. ATP:dUDP phosphotransferase (EC 2.7.4.6), encoded by JASUZV010000001_1_7. KEGG R02331; MetaNetX MNXR101938.
- H2O + dUTP → Phosphate + H+ + dUDP in the cytosol. dUTP nucleotidohydrolase (EC 3.6.1.15), encoded by JASUZV010000016_1_3. KEGG R02330; MetaNetX MNXR102047.
- 5-10-Methylenetetrahydrofolate + dUMP → Dihydrofolate + dTMP in the cytosol. 5,10-Methylenetetrahydrofolate:dUMP C-methyltransferase (EC 2.1.1.45), encoded by JASUZV010000008_1_51. KEGG R02101; MetaNetX MNXR104889.
- H+ + ATP + dTMP ⇌ ADP + dTDP in the cytosol. ATP:dTMP phosphotransferase (EC 2.7.4.12, 2.7.4.13, 2.7.4.9), encoded by JASUZV010000006_1_81. KEGG R02094; MetaNetX MNXR97804.
- H2O + dTDP → Phosphate + 2 H+ + dTMP in the cytosol. dTDP phosphohydrolase (EC 3.6.1.6), encoded by JASUZV010000016_1_3. KEGG R02092; MetaNetX MNXR97807.
- 5-10-Methylenetetrahydrofolate + dUMP + FMNH2 ⇌ H+ + FMN + Tetrahydrofolate + dTMP in the cytosol. TMDSf (EC 2.1.1.45), encoded by JASUZV010000008_1_51.
- ATP + dTDP ⇌ ADP + TTP in the cytosol. ATP:dTDP phosphotransferase (EC 2.7.4.6), encoded by JASUZV010000001_1_7. KEGG R02093; MetaNetX MNXR101937.
- H2O + TTP → Phosphate + H+ + dTDP in the cytosol. NUCLEOSIDE-TRIPHOSPHATASE-RXN (EC 3.6.1.15), encoded by JASUZV010000016_1_3.
- ATP + dCDP ⇌ ADP + dCTP in the cytosol. ATP:dCDP phosphotransferase (EC 2.7.4.6), encoded by JASUZV010000001_1_7. KEGG R02326; MetaNetX MNXR101939.
- H2O + dCTP → Phosphate + H+ + dCDP in the cytosol. nucleoside triphosphate phosphohydrolase (EC 3.6.1.15), encoded by JASUZV010000016_1_3. MetaNetX MNXR102046.
- H2O + trdox + 2'-Deoxyribonucleoside diphosphate ⇌ trdrd + Ribonucleoside diphosphate in the cytosol. 2'-Deoxyribonucleoside diphosphate:oxidized-thioredoxin 2'-oxidoreductase (EC 1.17.4.1), encoded by JASUZV010000005_1_66 and JASUZV010000005_1_67. KEGG R04294; MetaNetX MNXR108790.
- ADP + trdrd → H2O + dADP + trdox in the cytosol. 2'-Deoxyadenosine 5'-diphosphate:oxidized-thioredoxin 2'-oxidoreductase (EC 1.17.4.1), encoded by JASUZV010000005_1_66 and JASUZV010000005_1_67. KEGG R02017; MetaNetX MNXR104060.
- ATP + dADP ⇌ ADP + dATP in the cytosol. ATP:dADP phosphotransferase (EC 2.7.4.6), encoded by JASUZV010000001_1_7. KEGG R01137; MetaNetX MNXR101940.
- H2O + dATP → Phosphate + H+ + dADP in the cytosol. nucleoside triphosphate phosphohydrolase (EC 3.6.1.15), encoded by JASUZV010000016_1_3. MetaNetX MNXR102042.
- GDP + trdrd → H2O + dGDP + trdox in the cytosol. 2'-Deoxyguanosine 5'-diphosphate:oxidized-thioredoxin 2'-oxidoreductase (EC 1.17.4.1), encoded by JASUZV010000005_1_66 and JASUZV010000005_1_67. KEGG R02019; MetaNetX MNXR104062.
- ATP + dGDP ⇌ ADP + dGTP in the cytosol. ATP:dGDP phosphotransferase (EC 2.7.4.6), encoded by JASUZV010000001_1_7. KEGG R01857; MetaNetX MNXR96118.
- H2O + dGTP → Phosphate + H+ + dGDP in the cytosol. nucleoside triphosphate phosphohydrolase (EC 3.6.1.15), encoded by JASUZV010000016_1_3. MetaNetX MNXR102044.
- H+ + ATP + dGMP ⇌ ADP + dGDP in the cytosol. ATP:(d)GMP phosphotransferase (EC 2.7.4.8), encoded by JASUZV010000002_1_195 or JASUZV010000006_1_81. KEGG R02090; MetaNetX MNXR97320.
- H2O + dGDP → Phosphate + 2 H+ + dGMP in the cytosol. NDPase (EC 3.6.1.6), encoded by JASUZV010000016_1_3. MetaNetX MNXR101929.
- UDP + trdrd → H2O + dUDP + trdox in the cytosol. 2'-Deoxyuridine 5'-diphosphate:oxidized-thioredoxin 2'-oxidoreductase (EC 1.17.4.1), encoded by JASUZV010000005_1_66 and JASUZV010000005_1_67. KEGG R02018; MetaNetX MNXR104066.
- H2O + ITP → Phosphate + H+ + IDP in the cytosol. ITP phosphohydrolase (EC 3.6.1.15), encoded by JASUZV010000016_1_3. KEGG R00719; MetaNetX MNXR100892.
- ATP + IDP ⇌ ADP + ITP in the cytosol. ATP:IDP phosphotransferase (EC 2.7.4.6), encoded by JASUZV010000001_1_7. KEGG R00722; MetaNetX MNXR101941.
- H2O + IDP → Phosphate + 2 H+ + IMP in the cytosol. IDP phosphohydrolase (EC 3.6.1.6), encoded by JASUZV010000016_1_3. KEGG R00961; MetaNetX MNXR100807.
- ATP + dIDP ⇌ ADP + dITP in the cytosol. ATP:dIDP phosphotransferase (EC 2.7.4.6), encoded by JASUZV010000001_1_7. KEGG R03530; MetaNetX MNXR101934.
- H2O + dITP → Phosphate + H+ + dIDP in the cytosol. nucleoside-triphosphatase (dITP) (EC 3.6.1.15), encoded by JASUZV010000016_1_3.

Genes: JASUZV010000006_1_73, JASUZV010000002_1_75, JASUZV010000003_1_110, JASUZV010000003_1_95, JASUZV010000006_1_9, JASUZV010000016_1_3, JASUZV010000001_1_7, JASUZV010000006_1_81, JASUZV010000004_1_116, JASUZV010000002_1_195, JASUZV010000008_1_51, JASUZV010000005_1_66, JASUZV010000005_1_67, JASUZV010000003_1_37